Cell wall biosynthesis in an organism or community that the file does not name
Subsystem of panAcidaminococcus (opencobra/cobratoolbox), a genome-scale metabolic model of an organism or community that the file does not name. It holds 32 reactions and 19 genes.

- N-Acetyl-D-muramoyl-L-alanine + Water => N-Acetyl-D-muramoate + L-alanine in the cytosol. N-acetylmuramoyl-L-alanine amidase (EC 3.5.1.28), encoded by 568816.8.peg.1193.
- L-alanine + ATP + UDP-N-acetylmuramate => ADP + proton + hydrogenphosphate + UDP-N-acetylmuramoyl-L-alanine in the cytosol. UDP-N-acetylmuramoyl-L-alanine synthetase (EC 6.3.2.8), encoded by g.2555.peg.847.
- ATP + D-Glutamate + UDP-N-acetylmuramoyl-L-alanine => ADP + proton + hydrogenphosphate + UDP-N-acetylmuramoyl-L-alanyl-D-glutamate in the cytosol. UDP-N-acetylmuramoyl-L-alanyl-D-glutamate synthetase (EC 6.3.2.9), encoded by g.2555.peg.62.
- meso-2,6-Diaminoheptanedioate + ATP + UDP-N-acetylmuramoyl-L-alanyl-D-glutamate => ADP + proton + hydrogenphosphate + UDP-N-acetylmuramoyl-L-alanyl-D-gamma-glutamyl-meso-2,6-diaminopimelate in the cytosol. UDP-N-acetylmuramoyl-L-alanyl-D-glutamyl-meso-2,6-diaminopimelate synthetase (EC 6.3.2.13), encoded by g.2555.peg.597.
- D-Alanyl-D-alanine + ATP + UDP-N-acetylmuramoyl-L-alanyl-D-gamma-glutamyl-meso-2,6-diaminopimelate => ADP + proton + hydrogenphosphate + UDP-N-acetylmuramoyl-L-alanyl-D-glutamyl-meso-2,6-diaminopimeloyl-D-alanyl-D-alanine in the cytosol. UDP-N-acetylmuramoyl-L-alanyl-D-glutamyl-meso-2,6-diaminopimeloyl-D-alanyl-D-alanine synthetase (EC 6.3.2.10), encoded by unknown gene.
- Undecaprenyl phosphate + UDP-N-acetylmuramoyl-L-alanyl-D-glutamyl-meso-2,6-diaminopimeloyl-D-alanyl-D-alanine => Undecaprenyl-diphospho-N-acetylmuramoyl-L-alanyl-D-glutamyl-meso-2,6-diaminopimeloyl-D-alanyl-D-alanine + UMP in the cytosol. phospho-N-acetylmuramoyl-pentapeptide-transferase (meso-2,6-diaminopimelate) (EC 2.7.8.13), encoded by g.2555.peg.159.
- UDP-N-acetyl-alpha-D-glucosamine(2-) + Undecaprenyl-diphospho-N-acetylmuramoyl-L-alanyl-D-glutamyl-meso-2,6-diaminopimeloyl-D-alanyl-D-alanine => proton + Undecaprenyl-diphospho-N-acetylmuramoyl-(N-acetylglucosamine)-L-ala-D-glu-meso-2,6-diaminopimeloyl-D-ala-D-ala + UDP in the cytosol. UDP-N-acetylglucosamine-N-acetylmuramyl-(pentapeptide)pyrophosphoryl-undecaprenol N-acetylglucosamine transferase (EC 2.4.1.227), encoded by g.2555.peg.273.
- Peptidoglycan polymer (n-1 subunits) + proton + Undecaprenyl-diphospho-N-acetylmuramoyl-(N-acetylglucosamine)-L-ala-D-glu-meso-2,6-diaminopimeloyl-D-ala-D-ala => Peptidoglycan polymer (n subunits) + Carbon dioxide + Undecaprenyl diphosphate in the cytosol. Peptidoglycan subunit synthesis, encoded by g.2555.peg.1134 or g.2555.peg.652.
- Water + Undecaprenyl diphosphate => proton + hydrogenphosphate + Undecaprenyl phosphate in the cytosol. undecaprenyl-diphosphatase, encoded by g.2555.peg.1808.
- UDP-N-acetyl-alpha-D-glucosamine(2-) + Undecaprenyl phosphate => UMP + Undecaprenyl diphospho N-acetyl-glucosamine in the cytosol. UDP-N-acetylglucosamine:undecaprenylphosphate N-acetylglucosamine -1-phosphate transferase, encoded by g.2555.peg.500.
- 45 UDP-N-acetyl-D-galactosamine(2-) + 45 UDP-D-glucuronate <=> 45 proton + teichuronic acid (GlcA + GalNac, 45 repeating unit) + 45 UDP + 45 UMP in the cytosol. teichuronic acid n=45 unlinked GalNAc-GlcA repeated, encoded by unknown genes and g.2555.peg.1374 and unknown genes.
- UDP-N-acetylmuramoyl-L-alanyl-gamma-D-glutamyl-L-lysyl-D-alanyl-D-alanine + Undecaprenyl phosphate => Undecaprenyl-diphospho-N-acetylmuramoyl-L-alanyl-gamma-D-glutamyl-L-lysyl-D-alanyl-D-alanine + UMP in the cytosol. phospho-N-acetylmuramoyl-pentapeptide-transferase (gamma-glutamate) (EC 2.7.8.13), encoded by g.2555.peg.159.
- Undecaprenyl-diphospho-N-acetylmuramoyl-L-alanyl-gamma-D-glutamyl-L-lysyl-D-alanyl-D-alanine + UDP-N-acetyl-alpha-D-glucosamine(2-) => proton + Undecaprenyl-diphospho-N-acetylmuramoyl-(N-acetylglucosamine)-L-alanyl-gamma-D-glutamyl-L-lysyl-D-alanyl-D-alanine + UDP in the cytosol. UDP-N-acetylglucosamine-N-acetylmuramyl-(pentapeptide)pyrophosphoryl-undecaprenol N-acetylglucosamine transferase (EC 2.4.1.227), encoded by g.2555.peg.273.
- CMP + 2 proton + Plasmenylethanolamine <=> 1-Alkenyl-2-acylglycerol + CDP-ethanolamine(1-) in the cytosol. R07384, encoded by g.2555.peg.159.
- Ethanolamine => Acetaldehyde + Ammonium in the cytosol. Ethanolamine ammonia-lyase (EC 4.3.1.7), encoded by g.2555.peg.1959.
- Acetyl-CoA + D-Glucosamine 1-phosphate => N-Acetyl-D-glucosamine 1-phosphate + Coenzyme A + proton in the cytosol. glucosamine-1-phosphate N-acetyltransferase (EC 2.3.1.157, 2.3.1.4), encoded by 591001.3.peg.1426.
- Glycerol 3-phosphate + fa6coa,Iso-C16:0 CoA Isohexadecanoyl-CoA <=> 1-hexadecanoyl-sn-glycerol 3-phosphate + Coenzyme A in the cytosol. Hexadecanoyl(palmitoyl)-glycerol-3-phosphate O-acyltransferase, encoded by g.2555.peg.853 and g.2555.peg.746.
- D-Glucosamine 1-phosphate <=> D-Glucosamine 6-phosphate in the cytosol. phosphoglucosamine mutase (EC 5.4.2.10), encoded by 591001.3.peg.953.
- Glycerol 3-phosphate + Stearoyl-CoA (n-C18:0CoA) => 1-octadecanoyl-sn-glycerol 3-phosphate + Coenzyme A in the cytosol. Stearoyl-glycerol-3-phosphate O-acyltransferase, encoded by g.2555.peg.746 and g.2555.peg.853.
- Glycerol 3-phosphate + Tetradecanoyl-CoA (n-C14:0CoA) <=> 1-tetradecanoyl-sn-glycerol 3-phosphate + Coenzyme A in the cytosol. Tetradecanoyl-CoA(myristoyl)-glycerol-3-phosphate O-acyltransferase, encoded by g.2555.peg.853 and g.2555.peg.746.
- dTDP-4-dehydro-6-deoxy-alpha-D-glucose(2-) => dTDP-4-dehydro-6-deoxy-L-mannose(2-) in the cytosol. DTDP-4-Dehydrorhamnose 3, 5-Epimerase (EC 5.1.3.13), encoded by g.2555.peg.1073.
- Myristoyllipoteichoic acid (n=24), linked, unsubstituted + 24 UDP-N-acetyl-alpha-D-glucosamine(2-) <=> 24 proton + Myristoyllipoteichoic acid (n=24), linked, N-acetyl-D-glucosamine + 24 UDP in the cytosol. myristoyl-lipoteichoic acid synthesis (n=24), linked, N-acetylglucosamine substituted, encoded by g.2555.peg.500.
- Palmitoyllipoteichoic acid (n=24), linked, unsubstituted + 24 UDP-N-acetyl-alpha-D-glucosamine(2-) <=> 24 proton + Palmitoyllipoteichoic acid (n=24), linked, N-acetyl-D-glucosamine + 24 UDP in the cytosol. palmitoyl-lipoteichoic acid synthesis (n=24), linked, N-acetylglucosamine substituted, encoded by g.2555.peg.500.
- Stearoyllipoteichoic acid (n=24), linked, unsubstituted + 24 UDP-N-acetyl-alpha-D-glucosamine(2-) <=> 24 proton + Stearoyllipoteichoic acid (n=24), linked, N-acetyl-D-glucosamine + 24 UDP in the cytosol. stearoyl-lipoteichoic acid synthesis (n=24), linked, N-acetylglucosamine substituted, encoded by g.2555.peg.500.
- Anteisopentadecanoyllipoteichoic acid (n=24), linked, unsubstituted + 24 UDP-N-acetyl-alpha-D-glucosamine(2-) <=> Anteisopentadecanoyllipoteichoic acid (n=24), linked, N-acetyl-D-glucosamine + 24 proton + 24 UDP in the cytosol. anteisopentadecanoyl-lipoteichoic acid synthesis (n=24), linked, N-acetylglucosamine substituted, encoded by g.2555.peg.500.
- Anteisoheptadecanoyllipoteichoic acid (n=24), linked, unsubstituted + 24 UDP-N-acetyl-alpha-D-glucosamine(2-) <=> Anteisoheptadecanoyllipoteichoic acid (n=24), linked, N-acetyl-D-glucosamine + 24 proton + 24 UDP in the cytosol. anteisoheptadecanoyl-lipoteichoic acid synthesis (n=24), linked, N-acetylglucosamine substituted, encoded by g.2555.peg.500.
- Isotetradecanoyllipoteichoic acid (n=24), linked, unsubstituted + 24 UDP-N-acetyl-alpha-D-glucosamine(2-) <=> 24 proton + Isotetradecanoyllipoteichoic acid (n=24), linked, N-acetyl-D-glucosamine + 24 UDP in the cytosol. isotetradecanoyl-lipoteichoic acid synthesis (n=24), linked, N-acetylglucosamine substituted, encoded by g.2555.peg.500.
- Isopentadecanoyllipoteichoic acid (n=24), linked, unsubstituted + 24 UDP-N-acetyl-alpha-D-glucosamine(2-) <=> 24 proton + Isopentadecanoyllipoteichoic acid (n=24), linked, N-acetyl-D-glucosamine + 24 UDP in the cytosol. isopentadecanoyl-lipoteichoic acid synthesis (n=24), linked, N-acetylglucosamine substituted, encoded by g.2555.peg.500.
- Isohexadecanoyllipoteichoic acid (n=24), linked, unsubstituted + 24 UDP-N-acetyl-alpha-D-glucosamine(2-) <=> 24 proton + Isohexadecanoyllipoteichoic acid (n=24), linked, N-acetyl-D-glucosamine + 24 UDP in the cytosol. isohexadecanoyl-lipoteichoic acid synthesis (n=24), linked, N-acetylglucosamine substituted, encoded by g.2555.peg.500.
- Isoheptadecanoyllipoteichoic acid (n=24), linked, unsubstituted + 24 UDP-N-acetyl-alpha-D-glucosamine(2-) <=> 24 proton + Isoheptadecanoyllipoteichoic acid (n=24), linked, N-acetyl-D-glucosamine + 24 UDP in the cytosol. isoheptadecanoyl-lipoteichoic acid synthesis (n=24), linked, N-acetylglucosamine substituted, encoded by g.2555.peg.500.
- proton + Nicotinamide adenine dinucleotide phosphate - reduced + UDP-N-acetyl-3-O-(1-carboxyvinyl)-D-glucosamine => Nicotinamide adenine dinucleotide phosphate + UDP-N-acetylmuramate in the cytosol. UDP-N-acetylenolpyruvoylglucosamine reductase (EC 1.3.1.98), encoded by g.2555.peg.1382.
- Farnesyl diphosphate + 8 Isopentenyl diphosphate => 8 Diphosphate + Undecaprenyl diphosphate in the cytosol. Undecaprenyl diphosphate synthase (EC 2.5.1, 2.5.1.31, 2.5.1.), encoded by g.2555.peg.581.